menaquinol-10 biosynthesis in an organism or community that the file does not name
Subsystem of L_lactis_310 (DriesClose/Validation-PaRMMoSaHN), a genome-scale metabolic model of an organism or community that the file does not name. It holds 3 reactions and 1 gene.

reaction | equation | compartment | EC | gene rule | PMID
rxn04674 | S-Adenosyl-L-methionine + Demethylphylloquinone => H+ + S-Adenosyl-homocysteine + Vitamin K1 | cytosol | 2.1.1.163 | MAHDIM_09405 | -
S-adenosylmethione:2-demthylmenaquinole methyltransferase (menaquinone 8) | S-Adenosyl-L-methionine + 2-Demethylmenaquinol 8 => H+ + S-Adenosyl-homocysteine + Menaquinol 8 | cytosol | 2.1.1.163 | MAHDIM_09405 | -
RXN-9220 | S-Adenosyl-L-methionine + 2-[(2E,6E,10E,14E,18E)-3,7,11,15,19,23-hexamethyltetracosa-2,6,10,14,18,22-hexaen-1-yl]naphthalene-1,4-diol => H+ + S-Adenosyl-homocysteine + Menaquinol6 | cytosol | 2.1.1.163 | MAHDIM_09405 | -